Arginine and proline metabolism in Cutibacterium acnes HL002PA1
Subsystem of AGORA2 Cutibacterium acnes HL002PA1, a genome-scale metabolic model of Cutibacterium acnes HL002PA1, version 2.01. It holds 26 reactions and 31 genes.

1. 1-Pyrroline-4-hydroxy-2-carboxylate aminohydrolase (decyclizing), EC 3.5.4.22
   1-Pyrroline-4-hydroxy-2-carboxylate + H2O + H+ <-> 2,5-Dioxopentanoate + Ammonium  (cytosol)
   Genes: WP_002518206.1 or HMPREF9613_RS02005

2. 5-deoxyadenosine nuclosidase
   5-Deoxyadenosine + H2O -> 5-deoxyribose + Adenine  (cytosol)

3. acetylglutamate kinase, EC 2.7.2.8
   N-acetyl-L-glutamate(2-) + ATP -> N-acetyl-L-gamma-glutamyl phosphate(3-) + ADP  (cytosol)
   Genes: 765115.3.2356_19.peg

4. acetylornithine transaminase, EC 2.6.1.11
   N(2)-acetyl-L-ornithine + 2-Oxoglutarate <-> 2-acetamido-5-oxopentanoate + L-glutamate  (cytosol)
   Genes: 765115.3.2357_7.peg

5. glutamate 5-kinase, EC 2.7.2.11
   ATP + L-glutamate -> ADP + L-Glutamate 5-phosphate  (cytosol)
   Genes: 765115.3.1326.peg

6. Glutamate-5-semialdehyde dehydrogenase, reversible, EC 1.2.1.41
   L-Glutamate 5-phosphate + H+ + NADPH <-> L-Glutamate 5-semialdehyde + NADP+ + phosphate  (cytosol)
   Genes: 765115.3.1327.peg

7. L-Ornithine:2-oxo-acid aminotransferase
   2-Oxocarboxylate + Ornithine <-> L-Glutamate 5-semialdehyde + H+ + L-2-Amino acid  (cytosol)
   Genes: WP_002518122.1

8. L-ornithine:2-oxoglutarate aminotransferase
   2-Oxoglutarate + Ornithine <-> 3,4-Dihydro-2H-Pyrrole-2-carboxylate + L-glutamate + H2O + H+  (cytosol)
   Genes: WP_002518122.1

9. Adenosylmethionine Decarboxylase, EC 4.1.1.50
   S-Adenosyl-L-methionine + H+ -> S-Adenosylmethioninamine + CO2  (cytosol)

10. allophanate hydrolase, EC 3.5.1.54
   Allophanate + H2O + 3 H+ -> 2 CO2 + 2 Ammonium  (cytosol)
   Genes: (WP_002524674.1 or WP_002513006.1) or (HMPREF9613_RS08060 and HMPREF9613_RS08065)

11. L-Arginine:glycine amidinotransferase
   4-Aminobutanoate + L-arginine <-> 4-Guanidinobutanoate + Ornithine  (cytosol)
   Genes: WP_002520051.1 or HMPREF9613_RS07305

12. ornithine transaminase, EC 2.6.1.13
   2-Oxoglutarate + Ornithine -> L-Glutamate 5-semialdehyde + L-glutamate  (cytosol)
   Genes: WP_002518122.1

13. Arginine deiminase, EC 3.5.3.6
   L-arginine + H2O -> L-citrulline + Ammonium  (cytosol)
   Genes: (WP_002515158.1 or HMPREF9613_RS06115) or (HMPREF9613_RS06115 or WP_002515158.1)

14. Carbamate kinase, EC 2.7.2.2
   ATP + CO2 + Ammonium <-> ADP + Carbamoyl phosphate + 2 H+  (cytosol)
   Genes: HMPREF9613_RS06105 or WP_002515151.1

15. N-acetylornithine carbamoyltransferase, EC 2.1.3.9
   N(2)-acetyl-L-ornithine + Carbamoyl phosphate -> N-Acetyl-L-citrulline + phosphate  (cytosol)
   Genes: WP_002517325.1 or HMPREF9613_RS09585

16. Creatinine iminohydrolase
   creatinine + H2O + H+ <-> N-Methylhydantoin + Ammonium  (cytosol)
   Genes: HMPREF9613_RS01995

17. L-Erythro-4-Hydroxyglutamate:2-Oxoglutarate Aminotransferase, EC 2.6.1.1
   2-Oxoglutarate + erythro-4-hydroxy-L-glutamate(1-) -> 4-hydroxy-2-oxoglutarate(2-) + L-glutamate  (cytosol)
   Genes: HMPREF9613_RS12310 or HMPREF9613_RS04800

18. 2-dehydro-3-deoxy-phosphogluconate aldolase, EC 4.1.2.14
   4-hydroxy-2-oxoglutarate(2-) <-> glyoxylate + Pyruvate  (cytosol)
   Genes: (HMPREF9613_RS07665 and HMPREF9613_RS07665) or HMPREF9613_RS07665

19. gamma-glutamyl-gamma aminobutyric acid dehydrogenase, EC 1.2.1.-
   gamma-glutamyl-gamma-butyraldehyde + H2O + NADP+ <-> gamma-glutamyl-gamma aminobutyric acid + 2 H+ + NADPH  (cytosol)
   Genes: HMPREF9613_RS07920 or WP_002517116.1

20. Gamma-glutamyl-gamma aminobutyric acid dehydrogenase, NAD, EC 1.2.1.-
   gamma-glutamyl-gamma-butyraldehyde + H2O + NAD+ <-> gamma-glutamyl-gamma aminobutyric acid + 2 H+ + NADH  (cytosol)
   Genes: WP_002517116.1 or HMPREF9613_RS07920

21. methylthioadenosine nucleosidase, EC 3.2.2.16
   5-Methylthioadenosine + H2O -> 5-Methylthio-D-ribose + Adenine  (cytosol)
   Genes: (HMPREF9613_RS03735 or WP_002518978.1) and HMPREF9613_RS03735

22. L-ProlineNADP+ 5-oxidoreductase, EC 1.5.1.2
   NADP+ + L-proline <-> 1-Pyrroline-5-carboxylate + 2 H+ + NADPH  (cytosol)
   Genes: WP_002517422.1 or HMPREF9613_RS07915

23. L-ProlineNAD+ 5-Oxidoreductase, EC 1.5.1.2, 1.5.99.8
   NAD+ + L-proline -> 1-Pyrroline-5-carboxylate + 2 H+ + NADH  (cytosol)
   Genes: WP_002517422.1 or HMPREF9613_RS07915

24. Proline Dehydrogenase, EC 1.5.-.-, 1.5.99.8
   FAD + L-proline -> 1-Pyrroline-5-carboxylate + FADH2 + H+  (cytosol)
   Genes: HMPREF9613_RS05940 or HMPREF9613_RS07930

25. Proline dehydrogenase (trans-4-Hydroxy-L-proline), EC 1.5.99.8
   trans-4-hydroxy-L-proline + FAD <-> L-1-Pyrroline-3-hydroxy-5-carboxylate + FADH2 + H+  (cytosol)
   Genes: HMPREF9613_RS05940 or HMPREF9613_RS07930

26. Succinylarginine dihydrolase, EC 2.6.1.69
   2 H2O + 2 H+ + N2-Succinyl-L-arginine -> CO2 + 2 Ammonium + N2-Succinyl-L-ornithine  (cytosol)
   Genes: WP_002515158.1 or HMPREF9613_RS06115

Genes: WP_002518206.1, HMPREF9613_RS02005, 765115.3.2356_19.peg, WP_002517325.1, HMPREF9613_RS09585, 765115.3.2357_7.peg, WP_002524674.1, WP_002513006.1, HMPREF9613_RS08060, HMPREF9613_RS08065, WP_002520051.1, HMPREF9613_RS07305, WP_002515158.1, HMPREF9613_RS06115, HMPREF9613_RS06105, WP_002515151.1, HMPREF9613_RS01995, HMPREF9613_RS07665, HMPREF9613_RS12310, HMPREF9613_RS04800, 765115.3.1327.peg, HMPREF9613_RS07920, WP_002517116.1, 765115.3.1326.peg, HMPREF9613_RS03735, WP_002518978.1, WP_002518122.1, WP_002517422.1, HMPREF9613_RS07915, HMPREF9613_RS05940, HMPREF9613_RS07930